One subsystem of Path2Models BMID000000140977, a genome-scale metabolic model of Mycobacterium avium (strain 104): 6 reactions and 20 genes.
The model assigns no subsystems; reactions are grouped by the KEGG pathway of their KEGG reaction, so a group may be only a fragment of its pathway. Arrows are two-way because the pipeline did not curate directions.

1. D-Ribulose-5-phosphate 3-epimerase, EC 5.1.3.1
   D-xylulose 5-phosphate(2-) <-> D-ribulose 5-phosphate(2-)  (intracellular)
   Genes: MAV_3370 or MetaCyc_GH3Y_3370_MONOMER

2. ATP:D-xylulose 5-phosphotransferase, EC 2.7.1.17
   H(+) + D-xylulose 5-phosphate(2-) + ADP <-> ATP + D-Xylulose  (intracellular)
   Genes: MAV_4437

3. UTP:alpha-D-glucose-1-phosphate uridylyltransferase, EC 2.7.7.9
   H(+) + diphosphate(3-) + UDP-D-glucose(2-) <-> H(+) + UTP (3-) + alpha-D-glucose 1-phosphate(2-)  (intracellular)
   Genes: MAV_1102

4. UDP-glucose:NAD+ 6-oxidoreductase, EC 1.1.1.22
   H2O + UDP-D-glucose(2-) + 2 NAD(+) <-> 3 H(+) + 2 NADH(2-) + UDP-alpha-D-glucuronate(3-)  (intracellular)
   Genes: MAV_4092 or MAV_4823 or MetaCyc_GH3Y_4092_MONOMER or MetaCyc_GH3Y_4823_MONOMER

5. 2,5-dioxopentanoate:NADP+ 5-oxidoreductase, EC 1.2.1.-, 1.2.1.26, 1.2.1.3
   H2O + NADP(+) + 2,5-dioxopentanoate <-> 2 H(+) + 2-oxoglutarate + NADPH  (intracellular)
   Genes: MAV_0713 or MAV_1825 or MAV_1922 or MAV_2101 or MAV_2608 or MAV_2765 or MAV_4265 or MAV_4691 or MAV_4946 or MAV_5095 or MAV_5147 or MAV_5202

6. D-mannonate hydro-lyase, EC 4.2.1.8
   H2O + 2-dehydro-3-deoxy-D-gluconate <-> D-mannonate  (intracellular)

Subsystem: Pentose and glucuronate interconversions